S78_minglc_871_04-11-2021 (andreas-wagner-uzh/community-assembly-2022): Glyoxylate and dicarboxylate metabolism
Organism: an organism or community that the file does not name
5 reactions.
The model file names no subsystems; reactions are grouped by the subsystem or pathway that their identifiers have in BiGG, VMH, KEGG or MetaCyc, so a group may be only a fragment of its pathway.

reaction | equation | compartment | EC | gene rule | PMID
(R)-3-Hydroxybutanoyl-CoA:NADP+ oxidoreductase | NADP + (R)-3-Hydroxybutanoyl-CoA ⇌ NADPH + H+ + aacoa | cytosol | - | - | -
(R)-Glycerate:NADP+ oxidoreductase | NADP + glyc-R ⇌ NADPH + H+ + 2h3oppan | cytosol | - | - | -
(3S)-3-Carboxy-3-hydroxypropanoyl-CoA glyoxylate-lyase | Malyl-CoA ⇌ Acetyl-CoA + glx | cytosol | - | - | -
Succinyl-CoA:oxalate CoA-transferase | Succinyl-CoA + oxa ⇌ Succinate + oxalcoa | cytosol | - | - | -
Glycol:NAD+ oxidoreductase | NAD + 1,2-Ethanediol ⇌ NADH + H+ + gcald | cytosol | - | - | -